A KEGG organism pathway
Organism: Diaphorobacter sp. HDW4A (Prokaryotes > Bacteria > Betaproteobacteria > Diaphorobacter)
Derived from the reference map by orthology, which does not show that the pathway is active here.

Reaction sequence 1
(1) ADP => dADP. dADP + Thioredoxin disulfide + H2O <=> Thioredoxin + ADP (R02017, EC 1.17.4.1). Catalysed by ribonucleoside-diphosphate reductase alpha chain: G7047_20310, G7047_28155; ribonucleoside-diphosphate reductase beta chain: G7047_28150.
(2) dADP <=> dATP. ATP + dADP <=> ADP + dATP (R01137, EC 2.7.4.6). Catalysed by nucleoside-diphosphate kinase: ndk (G7047_02120).
(3) New starting compound: GDP => dGDP. dGDP + Thioredoxin disulfide + H2O <=> GDP + Thioredoxin (R02019, EC 1.17.4.1). Catalysed by ribonucleoside-diphosphate reductase alpha chain: G7047_20310, G7047_28155; ribonucleoside-diphosphate reductase beta chain: G7047_28150.
(4) dGDP <=> dGTP. ATP + dGDP <=> ADP + dGTP (R01857, EC 2.7.4.6). Catalysed by nucleoside-diphosphate kinase: ndk.
(5) New starting compound: CDP => dCDP. dCDP + Thioredoxin disulfide + H2O <=> Thioredoxin + CDP (R02024, EC 1.17.4.1). Catalysed by ribonucleoside-diphosphate reductase alpha chain: G7047_20310, G7047_28155; ribonucleoside-diphosphate reductase beta chain: G7047_28150.
(6) dCDP <=> dCTP. ATP + dCDP <=> ADP + dCTP (R02326, EC 2.7.4.6). Catalysed by nucleoside-diphosphate kinase: ndk.
(7) New starting compound: UDP <=> dUDP. dUDP + Thioredoxin disulfide + H2O <=> Thioredoxin + UDP (R02018, EC 1.17.4.1). Catalysed by ribonucleoside-diphosphate reductase alpha chain: G7047_20310, G7047_28155; ribonucleoside-diphosphate reductase beta chain: G7047_28150.
(8) dUDP <=> dUTP. ATP + dUDP <=> ADP + dUTP (R02331, EC 2.7.4.6). Catalysed by nucleoside-diphosphate kinase: ndk.

Reaction sequence 2
(1) UDP <=> dUDP. Reaction R02018 (G7047_20310, G7047_28155, G7047_28150), as in step 7 of reaction sequence 1.
(2) dUDP <=> dUTP. Reaction R02331 (ndk), as in step 8 of reaction sequence 1.
(3) dUTP => dUMP. dUTP + H2O <=> dUMP + Diphosphate (R02100, EC 3.6.1.23). Catalysed by dUTP diphosphatase: dut (G7047_16190).
(4) dUMP => dTMP. dUMP + 5,10-Methylenetetrahydrofolate <=> Dihydrofolate + dTMP (R02101, EC 2.1.1.45). Catalysed by thymidylate synthase: G7047_02990.
(5) dTMP => dTDP. ATP + dTMP <=> ADP + dTDP (R02094, EC 2.7.4.9). Catalysed by dTMP kinase: G7047_07185.
(6) dTDP <=> dTTP. ATP + dTDP <=> ADP + dTTP (R02093, EC 2.7.4.6). Catalysed by nucleoside-diphosphate kinase: ndk.

Reaction sequence 3
(1) IMP => Xanthosine 5'-phosphate. IMP + NAD+ + H2O <=> Xanthosine 5'-phosphate + NADH + H+ (R01130, EC 1.1.1.205). Catalysed by IMP dehydrogenase: guaB (G7047_04875).
(2) Xanthosine 5'-phosphate => GMP. ATP + Xanthosine 5'-phosphate + Ammonia <=> AMP + Diphosphate + GMP (R01230, EC 6.3.5.2). Catalysed by GMP synthase (glutamine-hydrolysing): guaA (G7047_04895). Alternatively: ATP + Xanthosine 5'-phosphate + L-Glutamine + H2O <=> AMP + Diphosphate + GMP + L-Glutamate (R01231, EC 6.3.5.2). Catalysed by GMP synthase (glutamine-hydrolysing): guaA.
(3) GMP <=> GDP. ATP + GMP <=> ADP + GDP (R00332, EC 2.7.4.8). Catalysed by guanylate kinase: gmk (G7047_16510).
(4) GDP <=> GTP. ATP + GDP <=> ADP + GTP (R00330, EC 2.7.4.6). Catalysed by nucleoside-diphosphate kinase: ndk.

Reaction sequence 4
(1) UMP <=> UDP. ATP + UMP <=> ADP + UDP (R00158, EC 2.7.4.22). Catalysed by uridylate kinase: G7047_12735.
(2) UDP <=> UTP. ATP + UDP <=> ADP + UTP (R00156, EC 2.7.4.6). Catalysed by nucleoside-diphosphate kinase: ndk.
(3) UTP => CTP. ATP + UTP + Ammonia <=> ADP + Orthophosphate + CTP (R00571, EC 6.3.4.2). Catalysed by CTP synthase: G7047_16205. Alternatively: ATP + UTP + L-Glutamine + H2O <=> ADP + Orthophosphate + CTP + L-Glutamate (R00573, EC 6.3.4.2). Catalysed by CTP synthase: G7047_16205.
(4) CTP <=> CDP. ATP + CDP <=> ADP + CTP (R00570, EC 2.7.4.6). Catalysed by nucleoside-diphosphate kinase: ndk.

Reaction sequence 5 (genes listed for only part of it)
(1) AMP => IMP. Reaction R00181. No gene is listed for this step.
(2) IMP => Inosine. IMP + H2O <=> Inosine + Orthophosphate (R01126, EC 3.1.3.5). Catalysed by 5'-nucleotidase: G7047_18510; 5'/3'-nucleotidase: surE (G7047_02090); 5'-nucleotidase / UDP-sugar diphosphatase: G7047_18380.
(3) From the substrate of step 1: AMP => Adenosine. AMP + H2O <=> Adenosine + Orthophosphate (R00183, EC 3.1.3.5). Catalysed by 5'-nucleotidase: G7047_18510; 5'/3'-nucleotidase: surE; 5'-nucleotidase / UDP-sugar diphosphatase: G7047_18380.
(4) Adenosine => Inosine. Adenosine + H2O <=> Inosine + Ammonia (R01560, EC 3.5.4.4). Catalysed by purine-nucleoside/S-methyl-5'-thioadenosine phosphorylase / adenosine deaminase: pgeF (G7047_09275).
(5) Inosine <=> Hypoxanthine. Inosine + Orthophosphate <=> Hypoxanthine + alpha-D-Ribose 1-phosphate (R01863, EC 2.4.2.1). Catalysed by purine-nucleoside/S-methyl-5'-thioadenosine phosphorylase / adenosine deaminase: pgeF; purine/pyrimidine-nucleoside phosphorylase: G7047_14085.
(6) Hypoxanthine => Xanthine. Hypoxanthine + NAD+ + H2O <=> Xanthine + NADH + H+ (R01768, EC 1.17.1.4). Catalysed by xanthine dehydrogenase small subunit: xdhA (G7047_15840); xanthine dehydrogenase large subunit: xdhB (G7047_15845).
(7) Xanthine => Urate. Xanthine + NAD+ + H2O <=> Urate + NADH + H+ (R02103, EC 1.17.1.4). Catalysed by xanthine dehydrogenase small subunit: xdhA; xanthine dehydrogenase large subunit: xdhB.

Reaction sequence 6
(1) IMP => N6-(1,2-Dicarboxyethyl)-AMP. GTP + IMP + L-Aspartate <=> GDP + Orthophosphate + N6-(1,2-Dicarboxyethyl)-AMP (R01135, EC 6.3.4.4). Catalysed by adenylosuccinate synthase: G7047_02195, G7047_07750.
(2) N6-(1,2-Dicarboxyethyl)-AMP => AMP. N6-(1,2-Dicarboxyethyl)-AMP <=> Fumarate + AMP (R01083, EC 4.3.2.2). Catalysed by adenylosuccinate lyase: purB (G7047_25960).
(3) AMP <=> ADP. ATP + AMP <=> 2 ADP (R00127, EC 2.7.4.3). Catalysed by adenylate kinase: adk (G7047_12490).
(4) ADP <=> ATP. ATP + NDP <=> ADP + Nucleoside triphosphate (R00331, EC 2.7.4.6). Catalysed by nucleoside-diphosphate kinase: ndk.

Reaction sequence 7
(1) GMP => Guanosine. GMP + H2O <=> Guanosine + Orthophosphate (R01227, EC 3.1.3.5). Catalysed by 5'-nucleotidase: G7047_18510; 5'/3'-nucleotidase: surE; 5'-nucleotidase / UDP-sugar diphosphatase: G7047_18380.
(2) Guanosine <=> Guanine. Guanosine + Orthophosphate <=> Guanine + alpha-D-Ribose 1-phosphate (R02147, EC 2.4.2.1). Catalysed by purine-nucleoside/S-methyl-5'-thioadenosine phosphorylase / adenosine deaminase: pgeF; purine/pyrimidine-nucleoside phosphorylase: G7047_14085.
(3) Guanine => Xanthine. Guanine + H2O <=> Xanthine + Ammonia (R01676, EC 3.5.4.3). Catalysed by guanine deaminase: guaD (G7047_01885).
(4) Xanthine => Urate. Reaction R02103 (xdhA, xdhB), as in step 7 of reaction sequence 5.

Further reactions
* AMP => Adenine. AMP + H2O <=> Adenine + D-Ribose 5-phosphate (R00182, EC 3.2.2.4). Catalysed by AMP nucleosidase: G7047_20015.
* Adenine <=> AMP. AMP + Diphosphate <=> Adenine + 5-Phospho-alpha-D-ribose 1-diphosphate (R00190, EC 2.4.2.7). Catalysed by adenine phosphoribosyltransferase: G7047_00345, G7047_22560.
* Adenine => Hypoxanthine. Adenine + H2O <=> Hypoxanthine + Ammonia (R01244, EC 3.5.4.2). Catalysed by adenine deaminase: G7047_15765.
* GMP => IMP. IMP + Ammonia + NADP+ <=> GMP + NADPH + H+ (R01134, EC 1.7.1.7). Catalysed by GMP reductase: G7047_18010.
* dGTP => Deoxyguanosine. dGTP + H2O <=> Deoxyguanosine + Triphosphate (R01856, EC 3.1.5.1). Catalysed by dGTPase: G7047_18120.
* dGMP => Deoxyguanosine. dGMP + H2O <=> Deoxyguanosine + Orthophosphate (R01968, EC 3.1.3.5). Catalysed by 5'-nucleotidase: G7047_18510; 5'/3'-nucleotidase: surE; 5'-nucleotidase / UDP-sugar diphosphatase: G7047_18380.
* dGMP <=> dGDP. ATP + dGMP <=> ADP + dGDP (R02090, EC 2.7.4.8). Catalysed by guanylate kinase: gmk.
* Cytosine => Uracil. Cytosine + H2O <=> Uracil + Ammonia (R00974, EC 3.5.4.1). Catalysed by cytosine/creatinine deaminase: G7047_22405.
* Uracil => UMP. UMP + Diphosphate <=> Uracil + 5-Phospho-alpha-D-ribose 1-diphosphate (R00966, EC 2.4.2.9). Catalysed by uracil phosphoribosyltransferase: upp (G7047_07735); pyrimidine operon attenuation protein / uracil phosphoribosyltransferase: pyrR (G7047_28425).
* UMP => Uridine. UMP + H2O <=> Uridine + Orthophosphate (R00963, EC 3.1.3.5). Catalysed by 5'-nucleotidase: G7047_18510; 5'/3'-nucleotidase: surE; 5'-nucleotidase / UDP-sugar diphosphatase: G7047_18380.
* Uridine <=> Uracil. Uridine + Orthophosphate <=> Uracil + alpha-D-Ribose 1-phosphate (R01876, EC 2.4.2.2). Catalysed by purine/pyrimidine-nucleoside phosphorylase: G7047_14085.
* CMP => Cytidine. CMP + H2O <=> Cytidine + Orthophosphate (R00511, EC 3.1.3.5). Catalysed by 5'-nucleotidase: G7047_18510; 5'/3'-nucleotidase: surE; 5'-nucleotidase / UDP-sugar diphosphatase: G7047_18380.
* Cytidine <=> Cytosine. Cytidine + Orthophosphate <=> Cytosine + alpha-D-Ribose 1-phosphate (R02296, EC 2.4.2.2). Catalysed by purine/pyrimidine-nucleoside phosphorylase: G7047_14085.
* dUMP => dUDP. ATP + dUMP <=> ADP + dUDP (R02098, EC 2.7.4.9). Catalysed by dTMP kinase: G7047_07185.
* dUMP => Deoxyuridine. dUMP + H2O <=> Deoxyuridine + Orthophosphate (R02102, EC 3.1.3.5). Catalysed by 5'-nucleotidase: G7047_18510; 5'/3'-nucleotidase: surE; 5'-nucleotidase / UDP-sugar diphosphatase: G7047_18380.
* dCMP => Deoxycytidine. dCMP + H2O <=> Deoxycytidine + Orthophosphate (R01664, EC 3.1.3.5). Catalysed by 5'-nucleotidase: G7047_18510; 5'/3'-nucleotidase: surE; 5'-nucleotidase / UDP-sugar diphosphatase: G7047_18380.
* dCTP => dUTP. dCTP + H2O <=> dUTP + Ammonia (R02325, EC 3.5.4.13). Catalysed by dCTP deaminase: G7047_01890.
* dTMP => Thymidine. dTMP + H2O <=> Thymidine + Orthophosphate (R01569, EC 3.1.3.5). Catalysed by 5'-nucleotidase: G7047_18510; 5'/3'-nucleotidase: surE; 5'-nucleotidase / UDP-sugar diphosphatase: G7047_18380.
* Thymidine <=> Thymine. Thymidine + Orthophosphate <=> Thymine + 2-Deoxy-D-ribose 1-phosphate (R01570, EC 2.4.2.2). Catalysed by purine/pyrimidine-nucleoside phosphorylase: G7047_14085.
* dTTP => dTMP. dTTP + H2O <=> dTMP + Diphosphate (R11323, EC 3.6.1.-). Catalysed by nucleoside triphosphate pyrophosphatase: G7047_07790.
* Adenosine <=> AMP. ATP + Adenosine <=> ADP + AMP (R00185, EC 2.7.1.20). Catalysed by adenosine kinase: G7047_28130.
* Adenosine <=> Adenine. Adenosine + Orthophosphate <=> Adenine + alpha-D-Ribose 1-phosphate (R01561, EC 2.4.2.1). Catalysed by purine-nucleoside/S-methyl-5'-thioadenosine phosphorylase / adenosine deaminase: pgeF; purine/pyrimidine-nucleoside phosphorylase: G7047_14085.
* Xanthosine 5'-phosphate => Xanthosine. Xanthosine 5'-phosphate + H2O <=> Xanthosine + Orthophosphate (R02719, EC 3.1.3.5). Catalysed by 5'-nucleotidase: G7047_18510; 5'/3'-nucleotidase: surE; 5'-nucleotidase / UDP-sugar diphosphatase: G7047_18380.
* Xanthosine <=> Xanthine. Xanthosine + Orthophosphate <=> Xanthine + alpha-D-Ribose 1-phosphate (R02297, EC 2.4.2.1). Catalysed by purine/pyrimidine-nucleoside phosphorylase: G7047_14085.
* ATP => dATP. ATP + Formate <=> dATP + CO2 + H2O (R11634, EC 1.1.98.6). Catalysed by ribonucleoside-triphosphate reductase (formate): G7047_06830.
* GTP => dGTP. GTP + Formate <=> dGTP + CO2 + H2O (R11633, EC 1.1.98.6). Catalysed by ribonucleoside-triphosphate reductase (formate): G7047_06830.
* UTP => UMP. UTP + H2O <=> UMP + Diphosphate (R00662, EC 3.6.1.-). Catalysed by nucleoside triphosphate pyrophosphatase: G7047_07790; UTP pyrophosphatase: G7047_03135.
* UTP => dUTP. UTP + Formate <=> dUTP + CO2 + H2O (R11635, EC 1.1.98.6). Catalysed by ribonucleoside-triphosphate reductase (formate): G7047_06830.
* CTP => CMP. CTP + H2O <=> CMP + Diphosphate (R00515, EC 3.6.1.-). Catalysed by nucleoside triphosphate pyrophosphatase: G7047_07790.
* CTP => dCTP. CTP + Formate <=> dCTP + CO2 + H2O (R11636, EC 1.1.98.6). Catalysed by ribonucleoside-triphosphate reductase (formate): G7047_06830.
* XTP => Xanthosine 5'-phosphate. XTP + H2O <=> Xanthosine 5'-phosphate + Diphosphate (R02720, EC 3.6.1.66). Catalysed by XTP/dITP diphosphohydrolase: rdgB (G7047_16535).
* dIDP <=> dITP. ATP + dIDP <=> ADP + dITP (R03530, EC 2.7.4.6). Catalysed by nucleoside-diphosphate kinase: ndk.
* dITP => 2'-Deoxyinosine 5'-phosphate. dITP + H2O <=> 2'-Deoxyinosine 5'-phosphate + Diphosphate (R03531, EC 3.6.1.66). Catalysed by XTP/dITP diphosphohydrolase: rdgB.
* 2'-Deoxyinosine 5'-phosphate => Deoxyinosine. 2'-Deoxyinosine 5'-phosphate + H2O <=> Deoxyinosine + Orthophosphate (R12958, EC 3.1.3.5). Catalysed by 5'-nucleotidase: G7047_18510; 5'/3'-nucleotidase: surE; 5'-nucleotidase / UDP-sugar diphosphatase: G7047_18380.
* IDP <=> ITP. ATP + IDP <=> ADP + ITP (R00722, EC 2.7.4.6). Catalysed by nucleoside-diphosphate kinase: ndk.
* dAMP <=> dADP. ATP + dAMP <=> ADP + dADP (R01547, EC 2.7.4.3). Catalysed by adenylate kinase: adk.
* dAMP => Deoxyadenosine. dAMP + H2O <=> Deoxyadenosine + Orthophosphate (R02088, EC 3.1.3.5). Catalysed by 5'-nucleotidase: G7047_18510; 5'/3'-nucleotidase: surE; 5'-nucleotidase / UDP-sugar diphosphatase: G7047_18380.

Name of this pathway: Nucleotide metabolism - Diaphorobacter sp. HDW4A
KEGG pathway dih01232
Class: Pathway map

Modules complete in this genome
* Adenine ribonucleotide biosynthesis, IMP => ADP,ATP (M00049)
* Guanine ribonucleotide biosynthesis, IMP => GDP,GTP (M00050)
* Pyrimidine ribonucleotide biosynthesis, UMP => UDP/UTP,CDP/CTP (M00052)
* Deoxyribonucleotide biosynthesis, ADP/GDP/CDP/UDP => dATP/dGTP/dCTP/dUTP (M00053)
* Pyrimidine deoxyribonucleotide biosynthesis, UDP => dTTP (M00938)
* Guanine ribonucleotide degradation, GMP => Urate (M00959)
* Adenine ribonucleotide degradation, AMP => Urate (M00958)
